One subsystem of 585528.11 (emmamglass/bacterialvaginosis_interactions), a genome-scale metabolic model of Gardnerella vaginalis ATCC 14018 = JCM 11026: 4 reactions and 5 genes.
The model file names no subsystems; reactions are grouped by the subsystem or pathway that their identifiers have in BiGG, VMH, KEGG or MetaCyc, so a group may be only a fragment of its pathway.
Identifiers like vei:Veis_0353 are KEGG genes, often of other species, which seem to stand in for this genome's matching genes.

1. Acylamide aminohydrolase, EC 3.5.1.4
   Benzamide + H2O -> Benzoate + NH3  (cytosol)
   Genes: vei:Veis_0353 or lagg:B0E33_10030

2. vanillin:NAD oxidoreductase, EC 1.2.1.67
   Vanillin + H2O + NAD <-> Vanillate + NADH + 2 H+  (cytosol)
   Genes: phr:C6569_00880 or pstg:E8M01_18255

3. nitrosobenzene:NADP+ oxidoreductase, EC 1.7.1.-
   Nitrobenzol + NADPH + H+ <-> Nitrosobenzene + H2O + NADP  (cytosol)
   Genes: ag:AAK26512

4. hydroxylaminobenzene:NADP+ oxidoreductase, EC 1.7.1.-
   NADPH + H+ + Nitrosobenzene <-> N-Hydroxyarylamine + NADP  (cytosol)
   Genes: ag:AAK26512

Genes: vei:Veis_0353, lagg:B0E33_10030, phr:C6569_00880, pstg:E8M01_18255, ag:AAK26512

Subsystem: Aminobenzoate degradation